W289_S348.asm1 (Gibbons-Lab/2023_cdiff_venturelli): Transport, Outer Membrane Porin
Organism: an organism or community that the file does not name
34 reactions.
The model file names no subsystems; reactions are grouped by the subsystem or pathway that their identifiers have in BiGG, VMH, KEGG or MetaCyc, so a group may be only a fragment of its pathway.

1. 4-aminobutyrate transport via diffusion (extracellular to periplasm)
   4-Aminobutanoate [extracellular space] <-> 4-Aminobutanoate [periplasm]
   Rhea 35035, 35036; MetaNetX MNXR94993

2. AEP transport via diffusion extracellular to periplasm
   2-Aminoethylphosphonate [extracellular space] <-> 2-Aminoethylphosphonate [periplasm]
   MetaNetX MNXR95499

3. L-alanine transport via diffusion (extracellular to periplasm)
   L-Alanine [extracellular space] <-> L-Alanine [periplasm]
   MetaNetX MNXR95706

4. GlcNAc-anhMurNAc transport via diffusion (extracellular to periplasm)
   N-Acetyl-D-glucosamine(anhydrous)N-Acetylmuramic acid [extracellular space] <-> N-Acetyl-D-glucosamine(anhydrous)N-Acetylmuramic acid [periplasm]
   MetaNetX MNXR95839

5. L-arginine transport via diffusion (extracellular to periplasm)
   L-Arginine [extracellular space] <-> L-Arginine [periplasm]
   Rhea 32143, 32144; MetaNetX MNXR95951

6. CO2 transport via diffusion (extracellular to periplasm)
   CO2 [extracellular space] <-> CO2 [periplasm]
   Genes: none (spontaneous)
   MetaNetX MNXR96810

7. L-carnitine transport via diffusion (extracellular to periplasm)
   L-Carnitine [extracellular space] <-> L-Carnitine [periplasm]
   Rhea 34959, 34960; MetaNetX MNXR96906

8. Cyanide transport via diffusion (extracellular to periplasm)
   Hydrogen cyanide [extracellular space] <-> Hydrogen cyanide [periplasm]
   MetaNetX MNXR96957

9. L-cysteine transport via diffusion (extracellular to periplasm)
   L-Cysteine [extracellular space] <-> L-Cysteine [periplasm]
   Rhea 29655, 29656; MetaNetX MNXR97029

10. L-glutamine transport via diffusion (extracellular to periplasm)
   L-Glutamine [extracellular space] <-> L-Glutamine [periplasm]
   MetaNetX MNXR100259

11. Glycine betaine transport via diffusion (extracellular to periplasm)
   Glycine betaine [extracellular space] <-> Glycine betaine [periplasm]
   Rhea 28943, 28944; MetaNetX MNXR100317

12. Glutathione transport via diffusion (extracellular to periplasm)
   Reduced glutathione [extracellular space] <-> Reduced glutathione [periplasm]
   MetaNetX MNXR100449

13. H2O transport via diffusion (extracellular to periplasm)
   H2O [extracellular space] <-> H2O [periplasm]
   Genes: none (spontaneous)
   Rhea 29667, 29668; MetaNetX MNXR98641

14. L-histidine transport via diffusion (extracellular to periplasm)
   L-Histidine [extracellular space] <-> L-Histidine [periplasm]
   MetaNetX MNXR100649

15. Hypoxanthine transport via diffusion (extracellular to periplasm)
   Hypoxanthine [extracellular space] <-> Hypoxanthine [periplasm]
   MetaNetX MNXR100749

16. L-isoleucine transport via diffusion (extracellular to periplasm)
   L-Isoleucine [extracellular space] <-> L-Isoleucine [periplasm]
   MetaNetX MNXR100824

17. Potassium transport via diffusion (extracellular to periplasm)
   Potassium [extracellular space] <-> Potassium [periplasm]
   Rhea 29463, 29464; MetaNetX MNXR100950

18. L-alanyl-L-glutamate transport via diffusion (extracellular to periplasm)
   L-alanine-L-glutamate [extracellular space] <-> L-alanine-L-glutamate [periplasm]
   Rhea 35135, 35136; MetaNetX MNXR101005

19. 2-O-alpha-mannosyl-D-glycerate transport via diffusion (extracellular to periplasm)
   2(alpha-D-Mannosyl)-D-glycerate [extracellular space] <-> 2(alpha-D-Mannosyl)-D-glycerate [periplasm]
   MetaNetX MNXR101395

20. L-methionine transport via diffusion (extracellular to periplasm)
   L-Methionine [extracellular space] <-> L-Methionine [periplasm]
   MetaNetX MNXR101493

21. Nitrious oxide transport via diffusion (extracellular to periplasm)
   Nitrous oxide [extracellular space] <-> Nitrous oxide [periplasm]
   MetaNetX MNXR101797

22. Ammonia transport via diffusion (extracellular to periplasm)
   Ammonium [extracellular space] <-> Ammonium [periplasm]
   Genes: none (spontaneous)
   Rhea 28747, 28748; MetaNetX MNXR101950

23. Nitrate transport via diffusion (extracellular to periplasm)
   Nitrate [extracellular space] <-> Nitrate [periplasm]
   Rhea 34923, 34924; MetaNetX MNXR101992

24. Oxygen transport via diffusion (extracellular to periplasm)
   O2 [extracellular space] <-> O2 [periplasm]
   Genes: none (spontaneous)
   MetaNetX MNXR102090

25. Phenethylacetaldehyde transport via diffusion (extracellular to periplasm)
   Phenylacetaldehyde [extracellular space] <-> Phenylacetaldehyde [periplasm]
   MetaNetX MNXR102312

26. Phenethylamine transport via diffusion (extracellular to periplasm)
   Phenethylamine [extracellular space] <-> Phenethylamine [periplasm]
   Rhea 29743, 29744; MetaNetX MNXR102462

27. Phosphate transport via diffusion (extracellular to periplasm)
   Phosphate [extracellular space] <-> Phosphate [periplasm]
   Rhea 32823, 32824; MetaNetX MNXR102871

28. L-proline transport via diffusion (extracellular to periplasm)
   L-Proline [extracellular space] <-> L-Proline [periplasm]
   MetaNetX MNXR103213

29. Putrescine transport via diffusion (extracellular to periplasm)
   Putrescine [extracellular space] <-> Putrescine [periplasm]
   MetaNetX MNXR103339

30. Selenate transport via diffusion (extracellular to periplasm)
   Selenate [extracellular space] <-> Selenate [periplasm]
   Rhea 34887, 34888; MetaNetX MNXR104327

31. Sulfate transport via diffusion (extracellular to periplasm)
   Sulfate [extracellular space] <-> Sulfate [periplasm]
   Rhea 34983, 34984; MetaNetX MNXR104469

32. Thiocyanate transport via diffusion (extracellular to periplasm)
   Thiocyanate [extracellular space] <-> Thiocyanate [periplasm]
   MetaNetX MNXR104749

33. L-valine transport via diffusion (extracellular to periplasm)
   L-Valine [extracellular space] <-> L-Valine [periplasm]
   Rhea 29703, 29704; MetaNetX MNXR105190

34. Copper (Cu+1) transport via diffusion (extracellular to periplasm)
   Cu+ [extracellular space] <-> Cu+ [periplasm]
   MetaNetX MNXR96954